Pathway: Sulfur cycle - Cronobacter turicensis
KEGG pathway ctu01320
Organism: Cronobacter turicensis (Prokaryotes > Bacteria > Enterobacteria > Cronobacter)
Derived from the reference map by orthology, which does not show that the pathway is active here.
Class: Pathway map

[Assimilatory sulfate reduction, sulfate => H2S (module M00176, complete in this genome)]
1. Sulfate => Adenylyl sulfate. ATP + Sulfate <=> Diphosphate + Adenylyl sulfate (R00529, EC 2.7.7.4). Catalysed by sulfate adenylyltransferase subunit 1: cysN (CTU_33240); sulfate adenylyltransferase subunit 2: cysD (CTU_33250).
2. Adenylyl sulfate => 3'-Phosphoadenylyl sulfate. ATP + Adenylyl sulfate <=> ADP + 3'-Phosphoadenylyl sulfate (R00509, EC 2.7.1.25). Catalysed by adenylylsulfate kinase: cysC (CTU_33230).
3. 3'-Phosphoadenylyl sulfate => Sulfite. Thioredoxin + 3'-Phosphoadenylyl sulfate <=> Thioredoxin disulfide + Sulfite + Adenosine 3',5'-bisphosphate (R02021, EC 1.8.4.8). Catalysed by phosphoadenosine phosphosulfate reductase: cysH (CTU_33280).
4. Sulfite => Hydrogen sulfide. Hydrogen sulfide + 3 NADP+ + 3 H2O <=> Sulfite + 3 NADPH + 3 H+ (R00858, EC 1.8.1.2). Catalysed by sulfite reductase (NADPH) flavoprotein alpha-component: cysJ (CTU_33300); sulfite reductase (NADPH) hemoprotein beta-component: cysI (CTU_33290).

[Further reactions]
- Hydrogen sulfide => L-Cysteine. O-Acetyl-L-serine + Hydrogen sulfide <=> L-Cysteine + Acetate (R00897, EC 2.5.1.47). Catalysed by cysteine synthase: CTU_10350, cysK (CTU_30110).

[Modules complete in this genome]
- Cysteine biosynthesis, serine => cysteine (M00021)
- Assimilatory sulfate reduction, sulfate => H2S (M00176)
